Pathway: Caprolactam degradation - Vibrio sp. STUT-A16
KEGG pathway vis00930
Organism: Vibrio sp. STUT-A16 (Prokaryotes > Bacteria > other Gammaproteobacteria > Vibrio)
Projected from a reference pathway through KEGG orthologs, so not all of it need apply to this organism.
Only part of this genome's gene assignments is listed here.
Class: Metabolism > Xenobiotics biodegradation and metabolism

[Reactions]
* 5-Carboxy-2-pentenoyl-CoA => (3S)-3-Hydroxyadipyl-CoA. 5-Carboxy-2-pentenoyl-CoA + H2O <=> (3S)-3-Hydroxyadipyl-CoA (R06942, EC 4.2.1.17). Catalysed by 3-hydroxyacyl-CoA dehydrogenase / enoyl-CoA hydratase / 3-hydroxybutyryl-CoA epimerase: fadJ (VspSTUT16_08560); 3-hydroxyacyl-CoA dehydrogenase / enoyl-CoA hydratase / 3-hydroxybutyryl-CoA epimerase / enoyl-CoA isomerase: fadB (VspSTUT16_00190).
* (3S)-3-Hydroxyadipyl-CoA => 3-Oxoadipyl-CoA. (3S)-3-Hydroxyadipyl-CoA + NAD+ <=> 3-Oxoadipyl-CoA + NADH + H+ (R06941, EC 1.1.1.35). Catalysed by 3-hydroxyacyl-CoA dehydrogenase / enoyl-CoA hydratase / 3-hydroxybutyryl-CoA epimerase: fadJ; 3-hydroxyacyl-CoA dehydrogenase / enoyl-CoA hydratase / 3-hydroxybutyryl-CoA epimerase / enoyl-CoA isomerase: fadB.
